Model Exported from COBRA Toolbox (hongzhonglu/yeast_GEM_multi_omics_analysis): Starch and sucrose metabolism
Organism: Saccharomyces cerevisiae S288C
10 reactions and 23 genes.

1. 1,3-beta-glucan synthase (r_0005)
   UDP-D-glucose -> (1->3)-beta-D-glucan + H+ + UDP  (cytoplasm)
   Genes: (RHO1 and FKS1) or (RHO1 and GSC2) or (RHO1 and FKS3)
   Note: MetaNetX ID curated (PR #220)

2. 1,6-beta-glucan synthase (r_0006)
   UDP-D-glucose -> (1->6)-beta-D-glucan + H+ + UDP  (cytoplasm)
   Genes: SKN1 or KRE6

3. alpha,alpha-trehalase (r_0193)
   H2O + trehalose -> 2 D-glucose  (cytoplasm)
   Genes: ATH1 or NTH2

4. alpha,alpha-trehalose-phosphate synthase (UDP-forming) (r_0195)
   D-glucose 6-phosphate + UDP-D-glucose -> alpha,alpha-trehalose 6-phosphate + H+ + UDP  (cytoplasm)
   Genes: (TPS1 and TPS2 and TSL1) or (TPS1 and TPS2 and TPS3)
   Note: MetaNetX ID curated (PR #220)

5. trehalose-phosphatase (r_1051)
   alpha,alpha-trehalose 6-phosphate + H2O -> phosphate + trehalose  (cytoplasm)
   Genes: (TPS1 and TPS2 and TSL1) or (TPS1 and TPS2 and TPS3)

6. alpha,alpha-trehalase (r_0194)
   H2O + trehalose -> 2 D-glucose  (cytoplasm)
   Genes: NTH1

7. exo-1,3-beta-glucan glucohydrase (r_0370)
   (1->3)-beta-D-glucan + H2O -> D-glucose  (cytoplasm)
   Genes: EXG2 or BGL2 or EXG1 or DSE4 or SPR1

8. glycogen (starch) synthase (r_0510)
   UDP-D-glucose -> glycogen + H+ + UDP  (cytoplasm)
   Genes: (GSY1 and GLG2) or (GSY1 and GLG1) or (GLG2 and GSY2) or (GLG1 and GSY2)
   Note: MetaNetX ID curated (PR #220) | model.S(610,399) curated (PR #222)

9. glucan 1,4-alpha-glucosidase (r_0463)
   glycogen + H2O -> D-glucose  (cytoplasm)
   Genes: GDB1

10. alpha-glucosidase (r_4378)
   H2O + 6-O-alpha-D-glucopyranosyl-D-fructofuranose -> D-fructose + D-glucose  (cytoplasm)

Genes: RHO1, FKS1, GSC2, FKS3, SKN1, KRE6, ATH1, NTH2, NTH1, TPS1, TPS2, TSL1, TPS3, EXG2, BGL2, EXG1, DSE4, SPR1, GDB1, GSY1, GLG2, GLG1, GSY2